One subsystem of Lactobacillus brevis strain SRCM101174 (Tjmoutinho/Lactobacillus), a genome-scale metabolic model of Levilactobacillus brevis: 5 reactions and 7 genes.
The model file names no subsystems; reactions are grouped by the subsystem or pathway that their identifiers have in BiGG, VMH, KEGG or MetaCyc, so a group may be only a fragment of its pathway.

1. L-cysteinylglycine dipeptidase, EC 3.4.11.1, 3.4.11.2, 3.4.11.23
   H2O + Cys-Gly ⇌ Glycine + L-Cysteine  (cytosol)
   Genes: (1580__SBML_DOT~SBML_DOT__peg_._1996 or 1580__SBML_DOT~SBML_DOT__peg_._2084) or 1580__SBML_DOT~SBML_DOT__peg_._1079

2. L-Glutamate:L-cysteine gamma-ligase (ADP-forming), EC 6.3.2.2
   ATP + L-Glutamate + L-Cysteine → ADP + Phosphate + H+ + gamma-Glutamylcysteine  (cytosol)
   Genes: 1580__SBML_DOT~SBML_DOT__peg_._1671 or 1580__SBML_DOT~SBML_DOT__peg_._1672

3. glutathione gamma-glutamylaminopeptidase, EC 2.3.2.2, 3.4.19.13
   L-Glutamate + Cys-Gly → H2O + GSH  (cytosol)

4. Glutathione:hydrogen-peroxide oxidoreductase, EC 1.11.1.9
   H2O2 + 2 GSH → 2 H2O + Oxidized glutathione  (cytosol)
   Genes: 1580__SBML_DOT~SBML_DOT__peg_._2080 or 1580__SBML_DOT~SBML_DOT__peg_._2080

5. Thiosulfate:thiol sulfurtransferase, EC 2.8.1.3
   2 GSH + H2S2O3 ⇌ H+ + Sulfite + Oxidized glutathione + H2S  (cytosol)
   Genes: 1580__SBML_DOT~SBML_DOT__peg_._1465

Genes: 1580__SBML_DOT~SBML_DOT__peg_._1671, 1580__SBML_DOT~SBML_DOT__peg_._1672, 1580__SBML_DOT~SBML_DOT__peg_._1996, 1580__SBML_DOT~SBML_DOT__peg_._2084, 1580__SBML_DOT~SBML_DOT__peg_._1079, 1580__SBML_DOT~SBML_DOT__peg_._2080, 1580__SBML_DOT~SBML_DOT__peg_._1465

Subsystem: Glutathione metabolism